Path2Models BMID000000140684: Synthesis and degradation of ketone bodies
Organism: Acinetobacter baumannii (strain AB307-0294)
5 reactions and 14 genes.
The model assigns no subsystems; reactions are grouped by the KEGG pathway of their KEGG reaction, so a group may be only a fragment of its pathway. Arrows are two-way because the pipeline did not curate directions.

1. (R)-3-Hydroxybutanoate:NAD+ oxidoreductase, EC 1.1.1.30
   (R)-3-hydroxybutanoate + NAD(+) ⇌ H(+) + NADH(2-) + acetoacetate  (intracellular)
   Genes: ABBFA_001757 or MetaCyc_GKC3_1705_MONOMER or MetaCyc_GKC3_1762_MONOMER
   KEGG R01361

2. (S)-3-hydroxy-3-methylglutaryl-CoA acetoacetate-lyase (acetyl-CoA-forming), EC 4.1.3.4
   acetoacetate + acetyl-CoA(4-) ⇌ (3S)-3-hydroxy-3-methylglutaryl-CoA(5-)  (intracellular)
   Genes: ABBFA_002122 or ABBFA_002172 or MetaCyc_GKC3_2127_MONOMER
   KEGG R01360

3. Acetoacetate carboxy-lyase (acetone-forming), EC 4.1.1.4
   H(+) + acetoacetate ⇌ CO(2) + acetone  (intracellular)
   Genes: ABBFA_001632
   KEGG R01366

4. succinyl-CoA:acetoacetate CoA-transferase, EC 2.8.3.5
   acetoacetate + succinyl-CoA(5-) ⇌ acetoacetyl-CoA(4-) + succinate(2-)  (intracellular)
   Genes: ABBFA_001761 or ABBFA_001762
   KEGG R00410

5. Acetyl-CoA:acetyl-CoA C-acetyltransferase, EC 2.3.1.16, 2.3.1.9
   CoA + acetoacetyl-CoA(4-) ⇌ 2 acetyl-CoA(4-)  (intracellular)
   Genes: ABBFA_000609 or ABBFA_000619 or ABBFA_001414 or ABBFA_001764 or ABBFA_002137
   KEGG R00238